Pyrimidine metabolism in an organism or community that the file does not name
Subsystem of Opt208964_1_SEED_model (binfalse/BiVeS-SBML), a genome-scale metabolic model of an organism or community that the file does not name. It holds 43 reactions and 40 genes.
The model file names no subsystems; reactions are grouped by the subsystem or pathway that their identifiers have in BiGG, VMH, KEGG or MetaCyc, so a group may be only a fragment of its pathway.

1. ITP:cytidine 5'-phosphotransferase, EC 2.7.1.48
   Cytidine + ITP <-> IDP + CMP  (cytosol)
   Genes: 0000000.0.peg.3163

2. (S)-Dihydroorotate:oxygen oxidoreductase, EC 1.3.99.11
   S-Dihydroorotate + O2 -> Orotate + H2O2  (cytosol)
   Genes: 0000000.0.peg.3050

3. Orotidine-5'-phosphate:pyrophosphate phosphoribosyltransferase, EC 2.4.2.10
   Orotate + PRPP -> PPi + Orotidylic acid  (cytosol)
   Genes: 0000000.0.peg.5328

4. Orotidine-5'-phosphate carboxy-lyase, EC 4.1.1.23
   H+ + Orotidylic acid -> UMP + CO2  (cytosol)
   Genes: 0000000.0.peg.2876

5. ATP:nucleoside-phosphate phosphotransferase, EC 2.7.4.14
   UMP + ATP <-> UDP + ADP  (cytosol)
   Genes: 0000000.0.peg.3654

6. ATP:CMP phosphotransferase, EC 2.7.4.14
   ATP + dCMP <-> dCDP + ADP  (cytosol)
   Genes: 0000000.0.peg.3163

7. ATP:nucleoside-diphosphate phosphatransferase, EC 2.7.4.6
   ATP + dCDP <-> dCTP + ADP  (cytosol)
   Genes: 0000000.0.peg.3806

8. dCTP aminohydrolase, EC 3.5.4.13
   H+ + H2O + dCTP -> dUTP + NH3  (cytosol)
   Genes: 0000000.0.peg.3480

9. dUTP nucleotidohydrolase, EC 3.6.1.23
   dUTP + H2O -> PPi + dUMP  (cytosol)
   Genes: 0000000.0.peg.5318

10. ATP:dTMP phosphotransferase, EC 2.7.4.9
   ATP + dUMP <-> dUDP + ADP  (cytosol)
   Genes: 0000000.0.peg.3654

11. ATP:nucleoside-diphosphate phosphatransferase, EC 2.7.4.6
   ATP + dUDP <-> dUTP + ADP  (cytosol)
   Genes: 0000000.0.peg.3806

12. 5'-nucleotidase (dUMP), EC 3.1.3.5
   H2O + dUMP -> Deoxyuridine + H+ + Phosphate  (cytosol)
   Genes: 0000000.0.peg.3625

13. deoxyuridine:orthophosphate 2-deoxy-D-ribosyltransferase, EC 2.4.2.4
   Deoxyuridine + H+ + Phosphate <-> Uracil + deoxyribose-1-phosphate  (cytosol)
   Genes: 0000000.0.peg.313

14. Uracil hydro-lyase (adding D-ribose 5-phosphate), EC 4.2.1.70
   Uracil + ribose-5-phosphate <-> H2O + Pseudouridine 5'-phosphate  (cytosol)
   Genes: (0000000.0.peg.2975 and 0000000.0.peg.3179 and 0000000.0.peg.3246 and 0000000.0.peg.4544 and 0000000.0.peg.734) or (0000000.0.peg.3114 and 0000000.0.peg.4740)

15. UMP:pyrophosphate phosphoribosyltransferase, EC 2.4.2.9
   Uracil + PRPP -> UMP + PPi  (cytosol)
   Genes: 0000000.0.peg.4645

16. 5,6-Dihydrouracil:NADP+ oxidoreductase, EC 1.3.1.2
   NADP + Hydrouracil <-> Uracil + H+ + NADPH  (cytosol)
   Genes: 0000000.0.peg.440

17. Thymidine:orthophosphate deoxyribosyltransferase, EC 2.4.2.4
   H+ + Thymidine + Phosphate <-> Thymine + deoxyribose-1-phosphate  (cytosol)
   Genes: 0000000.0.peg.4523

18. 5,6-Dihydrothymine:NADP+ oxidoreductase, EC 1.3.1.2
   Dihydrothymine + NADP <-> Thymine + H+ + NADPH  (cytosol)
   Genes: 0000000.0.peg.440

19. 5,10-Methylenetetrahydrofolate:dUMP C-methyltransferase, EC 2.1.1.45
   dUMP + 5-10-Methylenetetrahydrofolate -> Dihydrofolate + dTMP  (cytosol)
   Genes: 0000000.0.peg.343

20. ATP:dTMP phosphotransferase, EC 2.7.4.9
   ATP + dTMP <-> dTDP + ADP  (cytosol)
   Genes: 0000000.0.peg.2962

21. ATP:nucleoside-diphosphate phosphatransferase, EC 2.7.4.6
   ATP + dTDP <-> TTP + ADP  (cytosol)
   Genes: 0000000.0.peg.3806

22. P1,P4-Bis(5'-nucleosyl)-tetraphosphate nucleotidohydrolase, EC 3.6.1.17
   H2O + UppppU -> UMP + UTP  (cytosol)
   Genes: 0000000.0.peg.3295

23. Ribonucleotide reductase: UTP, EC 1.17.4.2
   UTP + trdrd -> dUTP + trdox + H2O  (cytosol)
   Genes: 0000000.0.peg.1920

24. TRDR_c, EC 1.8.1.9
   trdox + H+ + NADPH <-> NADP + trdrd  (cytosol)
   Genes: 0000000.0.peg.2616 or 0000000.0.peg.4169 or 0000000.0.peg.850

25. 2'-Deoxyuridine 5'-diphosphate:oxidized-thioredoxin, EC 1.17.4.1
   UDP + trdrd -> trdox + H2O + dUDP  (cytosol)
   Genes: 0000000.0.peg.1156 and 0000000.0.peg.1157

26. Ribonucleotide reductase: CTP, EC 1.17.4.2
   trdrd + CTP -> trdox + H2O + dCTP  (cytosol)
   Genes: 0000000.0.peg.1920

27. 2'-Deoxycytidine diphosphate:oxidized-thioredoxin 2'-oxidoreductase, EC 1.17.4.1
   CDP_c + trdrd -> trdox + H2O + dCDP  (cytosol)
   Genes: 0000000.0.peg.1156 and 0000000.0.peg.1157

28. UTP:ammonia ligase(ADP-forming), EC 6.3.4.2
   ATP + H2O + UTP + L-Glutamine -> 2 H+ + Phosphate + L-Glutamate + ADP + CTP  (cytosol)
   Genes: 0000000.0.peg.3637

29. CTP aminohydrolase, EC 3.5.4.13
   H+ + H2O + CTP -> NH3 + UTP  (cytosol)
   Genes: 0000000.0.peg.3480

30. UTP:ammonia ligase(ADP-forming), EC 6.3.4.2
   ATP + NH3 + UTP <-> 2 H+ + Phosphate + ADP + CTP  (cytosol)
   Genes: 0000000.0.peg.3637

31. ATP:nucleoside-diphosphate phosphatransferase, EC 2.7.4.6
   ATP + CDP_c <-> ADP + CTP  (cytosol)
   Genes: 0000000.0.peg.3806

32. Uridine triphosphate pyrophosphohydrolase, EC 3.6.1.19
   H2O + UTP -> UMP + PPi  (cytosol)
   Genes: 0000000.0.peg.936

33. ATP:nucleoside-diphosphate phosphatransferase, EC 2.7.4.6
   ATP + UDP <-> UTP + ADP  (cytosol)
   Genes: 0000000.0.peg.3806

34. 5,6-Dihydrouracil amidohydrolase, EC 3.5.2.2
   H2O + Hydrouracil -> H+ + 3-Ureidopropanoate  (cytosol)
   Genes: 0000000.0.peg.442

35. N-Carbamoyl-beta-alanine amidohydrolase, EC 3.5.1.6
   2 H+ + H2O + 3-Ureidopropanoate -> beta-Alanine + NH3 + CO2  (cytosol)
   Genes: 0000000.0.peg.445

36. 5,6-Dihydrothymine amidohydrolase, EC 3.5.2.2
   Dihydrothymine + H2O <-> H+ + 3-Ureidoisobutyrate  (cytosol)
   Genes: 0000000.0.peg.442

37. 3-Ureidoisobutyrate amidohydrolase, EC 3.5.1.6
   2 H+ + H2O + 3-Ureidoisobutyrate -> 3-Aminoisobutanoate + NH3 + CO2  (cytosol)
   Genes: 0000000.0.peg.445

38. Carbon-dioxide:L-glutamine amido-ligase (ADP-forming,, EC 6.3.5.5
   2 ATP + H2O + L-Glutamine + H2CO3 -> H+ + Phosphate + Carbamoylphosphate + L-Glutamate + 2 ADP  (cytosol)
   Genes: 0000000.0.peg.4754 and 0000000.0.peg.4756

39. Carbamoyl-phosphate:L-aspartate carbamoyltransferase, EC 2.1.3.2
   L-Aspartate + Carbamoylphosphate -> 2 H+ + Phosphate + N-Carbamoyl-L-aspartate  (cytosol)
   Genes: 0000000.0.peg.403

40. (S)-Dihydroorotate amidohydrolase, EC 3.5.2.3
   H2O + S-Dihydroorotate <-> H+ + N-Carbamoyl-L-aspartate  (cytosol)
   Genes: 0000000.0.peg.3527 or 0000000.0.peg.402 or 0000000.0.peg.5538

41. Cytosine aminohydrolase, EC 3.5.4.1
   Cytosine + H+ + H2O -> Uracil + NH3  (cytosol)
   Genes: 0000000.0.peg.438

42. ATP:CMP phosphotransferase, EC 2.7.4.14
   ATP + CMP <-> CDP_c + ADP  (cytosol)
   Genes: 0000000.0.peg.3163

43. 5-Methylcytosine aminohydrolase, EC 3.5.4.1
   H+ + 5-Methylcytosine + H2O -> Thymine + NH3  (cytosol)
   Genes: 0000000.0.peg.438